One subsystem of Escherichia_coli_K12_SEED_model (yw595/SEED), a genome-scale metabolic model of Escherichia coli K-12: 12 reactions and 11 genes.
The model file names no subsystems; reactions are grouped by the subsystem or pathway that their identifiers have in BiGG, VMH, KEGG or MetaCyc, so a group may be only a fragment of its pathway.

reaction | equation | compartment | EC | gene rule | PMID
N-Acetylneuraminate pyruvate-lyase | Neu5Ac -> Pyruvate + N-Acetyl-D-mannosamine | cytosol | 2.7.1.59, 4.1.3.3, 4.2.1.66 | peg.3169 | -
ATP:N-acyl-D-mannosamine 6-phosphotransferase | ATP + N-Acetyl-D-mannosamine -> ADP + N-Acetylmannosamine 6-phosphate | cytosol | 2.7.1.60 | peg.3166 | -
N-Acetyl-D-glucosamine 6-phosphate 2-epimerase | N-Acetylmannosamine 6-phosphate -> N-Acetyl-D-glucosamine 6-phosphate | cytosol | 5.1.3.9 | peg.3167 | -
N-Acetyl-D-glucosamine-6-phosphate amidohydrolase | H2O + N-Acetyl-D-glucosamine 6-phosphate -> Acetate + D-Glucosamine phosphate | cytosol | 3.5.1.25 | peg.667 | -
D-Glucosamine-6-phosphate ketol-isomerase(deaminating) | H2O + D-Glucosamine phosphate -> NH3 + D-fructose-6-phosphate | cytosol | 3.5.99.6 | peg.668 | -
D-Glucosamine 1-phosphate 1,6-phosphomutase | D-Glucosamine1-phosphate <-> D-Glucosamine phosphate | cytosol | 5.4.2.2 | peg.3119 | -
Acetyl-CoA:D-glucosamine-1-phosphate N-acetyltransferase | Acetyl-CoA + D-Glucosamine1-phosphate -> CoA + H+ + N-Acetyl-D-glucosamine1-phosphate | cytosol | 2.3.1.4 | peg.3667 | -
UTP:N-acetyl-alpha-D-glucosamine-1-phosphate uridylyltransferase | UTP + N-Acetyl-D-glucosamine1-phosphate -> PPi + UDP-N-acetylglucosamine | cytosol | 2.7.7.23 | peg.3667 | -
Phosphoenolpyruvate:UDP-N-acetyl-D-glucosamine | UDP-N-acetylglucosamine + Phosphoenolpyruvate -> Phosphate + H+ + UDP-N-acetylglucosamine enolpyruvate | cytosol | 2.5.1.7 | peg.3132 | -
UDP-N-acetylmuramate:NADP+ oxidoreductase | NADPH + H+ + UDP-N-acetylglucosamine enolpyruvate -> NADP + UDP-MurNAc | cytosol | 1.1.1.158, 1.3.1.98 | peg.3888 | -
UDP-N-acetyl-D-glucosamine 2-epimerase | UDP-N-acetylglucosamine -> UDP-N-acetyl-D-mannosamine | cytosol | 5.1.3.14 | peg.3715 | -
UDP-N-acetyl-D-mannosamine:NAD+ 1-oxidoreductase | H2O + 2 NAD + UDP-N-acetyl-D-mannosamine -> 2 NADH + 3 H+ + UDP-N-acetyl-D-mannosaminouronate | cytosol | 1.1.1.- | peg.3716 | -

Subsystem: Amino sugar and nucleotide sugar metabolism